# Metabolic pathways - Anopheles merus (part 2 of 8)
KEGG pathway amer01100
Organism: Anopheles merus (Eukaryotes > Animals > Insects > Diptera)
The steps and any description are KEGG's general ones. This genome's genes are matched to them by orthology.
Only part of this genome's gene assignments is listed here.

Glycolysis (Embden-Meyerhof pathway), glucose => pyruvate (module M00001, complete in this genome):
Step 5: Glycerone phosphate <=> D-Glyceraldehyde 3-phosphate. D-Glyceraldehyde 3-phosphate <=> Glycerone phosphate (R01015, EC 5.3.1.1). Catalysed by triosephosphate isomerase (TIM): Tpi (121588703).
Step 6: D-Glyceraldehyde 3-phosphate <=> 3-Phospho-D-glyceroyl phosphate. D-Glyceraldehyde 3-phosphate + Orthophosphate + NAD+ <=> 3-Phospho-D-glyceroyl phosphate + NADH + H+ (R01061, EC 1.2.1.12). Catalysed by glyceraldehyde 3-phosphate dehydrogenase (phosphorylating): 121597642.
Step 7: 3-Phospho-D-glyceroyl phosphate <=> 3-Phospho-D-glycerate. ATP + 3-Phospho-D-glycerate <=> ADP + 3-Phospho-D-glyceroyl phosphate (R01512, EC 2.7.2.3). Catalysed by phosphoglycerate kinase: Pgk (121597000).
Step 8: 3-Phospho-D-glycerate <=> 2-Phospho-D-glycerate. 2-Phospho-D-glycerate <=> 3-Phospho-D-glycerate (R01518, EC 5.4.2.11). Catalysed by 2,3-bisphosphoglycerate-dependent phosphoglycerate mutase: 121588928, 121590451.
Step 9: 2-Phospho-D-glycerate <=> Phosphoenolpyruvate. 2-Phospho-D-glycerate <=> Phosphoenolpyruvate + H2O (R00658, EC 4.2.1.11). Catalysed by enolase 1/2/3: Eno (121598051).
Step 10: Phosphoenolpyruvate <=> Pyruvate. Reaction R00200.

Leucine degradation, leucine => acetoacetate + acetyl-CoA (module M00036, complete in this genome):
Step 1: L-Leucine <=> 4-Methyl-2-oxopentanoate. L-Leucine + 2-Oxoglutarate <=> 4-Methyl-2-oxopentanoate + L-Glutamate (R01090, EC 2.6.1.42). Catalysed by branched-chain amino acid aminotransferase: Bcat (121603455).
Step 2: 4-Methyl-2-oxopentanoate + Enzyme N6-(lipoyl)lysine => [Dihydrolipoyllysine-residue (2-methylpropanoyl)transferase] S-(3-methylbutanoyl)dihydrolipoyllysine. 4-Methyl-2-oxopentanoate + Thiamin diphosphate <=> 3-Methyl-1-hydroxybutyl-ThPP + CO2 (R07601, EC 1.2.4.4). Catalysed by 2-oxoisovalerate dehydrogenase E1 component subunit alpha: BckdhA (121588318); 2-oxoisovalerate dehydrogenase E1 component subunit beta: BckdhB (121594514). Then: 3-Methyl-1-hydroxybutyl-ThPP + Enzyme N6-(lipoyl)lysine <=> [Dihydrolipoyllysine-residue (2-methylpropanoyl)transferase] S-(3-methylbutanoyl)dihydrolipoyllysine + Thiamin diphosphate (R07602, EC 1.2.4.4). Catalysed by 2-oxoisovalerate dehydrogenase E1 component subunit alpha: BckdhA; 2-oxoisovalerate dehydrogenase E1 component subunit beta: BckdhB.
Step 3: [Dihydrolipoyllysine-residue (2-methylpropanoyl)transferase] S-(3-methylbutanoyl)dihydrolipoyllysine <=> 3-Methylbutanoyl-CoA + Enzyme N6-(dihydrolipoyl)lysine. 3-Methylbutanoyl-CoA + Enzyme N6-(dihydrolipoyl)lysine <=> CoA + [Dihydrolipoyllysine-residue (2-methylpropanoyl)transferase] S-(3-methylbutanoyl)dihydrolipoyllysine (R04097, EC 2.3.1.168). Catalysed by 2-oxoisovalerate dehydrogenase E2 component (dihydrolipoyl transacylase): Dbct (121600386).
Step 4: Enzyme N6-(dihydrolipoyl)lysine <=> Enzyme N6-(lipoyl)lysine. Enzyme N6-(dihydrolipoyl)lysine + NAD+ <=> Enzyme N6-(lipoyl)lysine + NADH + H+ (R07618, EC 1.8.1.4). Catalysed by dihydrolipoyl dehydrogenase: 121600655.
Step 5: From the product of step 3: 3-Methylbutanoyl-CoA <=> 3-Methylcrotonyl-CoA. 3-Methylbutanoyl-CoA + FAD <=> 3-Methylcrotonyl-CoA + FADH2 (R04095, EC 1.3.8.4, 1.3.8.7). Catalysed by acyl-CoA dehydrogenase: Mcad; isovaleryl-CoA dehydrogenase: 121593055.
Step 6: 3-Methylcrotonyl-CoA <=> 3-Methylglutaconyl-CoA. ATP + 3-Methylcrotonyl-CoA + HCO3- <=> ADP + Orthophosphate + 3-Methylglutaconyl-CoA (R04138, EC 6.4.1.4). Catalysed by 3-methylcrotonyl-CoA carboxylase alpha subunit: 121595742; 3-methylcrotonyl-CoA carboxylase beta subunit: 121588878.
Step 7: 3-Methylglutaconyl-CoA <=> (S)-3-Hydroxy-3-methylglutaryl-CoA. (S)-3-Hydroxy-3-methylglutaryl-CoA <=> 3-Methylglutaconyl-CoA + H2O (R02085, EC 4.2.1.18). Catalysed by methylglutaconyl-CoA hydratase: 121599579.
Step 8: (S)-3-Hydroxy-3-methylglutaryl-CoA <=> Acetoacetate. (S)-3-Hydroxy-3-methylglutaryl-CoA <=> Acetyl-CoA + Acetoacetate (R01360, EC 4.1.3.4). Catalysed by hydroxymethylglutaryl-CoA lyase: 121595843.

Adenine ribonucleotide degradation, AMP => Urate (module M00958, complete in this genome):
Step 1: AMP <=> IMP. AMP + H2O <=> IMP + Ammonia (R00181, EC 3.5.4.6). Catalysed by AMP deaminase: 121598021.
Step 2: IMP <=> Inosine. IMP + H2O <=> Inosine + Orthophosphate (R01126, EC 3.1.3.5). Catalysed by 5'-nucleotidase: 121588332.
Step 3: From the substrate of step 1: AMP <=> Adenosine. AMP + H2O <=> Adenosine + Orthophosphate (R00183, EC 3.1.3.5). Catalysed by 5'-nucleotidase: 121588332.
Step 4: Adenosine <=> Inosine. Adenosine + H2O <=> Inosine + Ammonia (R01560, EC 3.5.4.4). Catalysed by adenosine deaminase CECR1: 121592893.
Step 5: Inosine <=> Hypoxanthine. Inosine + Orthophosphate <=> Hypoxanthine + alpha-D-Ribose 1-phosphate (R01863, EC 2.4.2.1). Catalysed by purine-nucleoside phosphorylase: 121593091.
Step 6: Hypoxanthine <=> Xanthine. Hypoxanthine + NAD+ + H2O <=> Xanthine + NADH + H+ (R01768, EC 1.17.1.4). Catalysed by xanthine dehydrogenase/oxidase: 121592165, 121592166, 121592168, 121592287, 121594259. Alternatively: Hypoxanthine + Oxygen + H2O <=> Xanthine + Hydrogen peroxide (R01769, EC 1.17.3.2). Catalysed by xanthine dehydrogenase/oxidase: 121592165, 121592166, 121592168, 121592287, 121594259.
Step 7: Xanthine <=> Urate. Xanthine + NAD+ + H2O <=> Urate + NADH + H+ (R02103, EC 1.17.1.4). Catalysed by xanthine dehydrogenase/oxidase: 121592165, 121592166, 121592168, 121592287, 121594259. Alternatively: Xanthine + H2O + Oxygen <=> Urate + Hydrogen peroxide (R02107, EC 1.17.3.2). Catalysed by xanthine dehydrogenase/oxidase: 121592165, 121592166, 121592168, 121592287, 121594259.

beta-Oxidation, peroxisome, VLCFA (module M00861, complete in this genome):
Step 1: (6Z,9Z,12Z,15Z,18Z,21Z)-Tetracosahexaenoyl-CoA => (2E,6Z,9Z,12Z,15Z,18Z,21Z)-Tetracosaheptaenoyl-CoA. (6Z,9Z,12Z,15Z,18Z,21Z)-Tetracosahexaenoyl-CoA + Oxygen <=> (2E,6Z,9Z,12Z,15Z,18Z,21Z)-Tetracosaheptaenoyl-CoA + Hydrogen peroxide (R07934, EC 1.3.3.6). Catalysed by acyl-CoA oxidase: 121596481, Acox3, 121598711, 121599171, 121599815.
Step 2: (2E,6Z,9Z,12Z,15Z,18Z,21Z)-Tetracosaheptaenoyl-CoA => (3R,6Z,9Z,12Z,15Z,18Z,21Z)-3-Hydroxytetracosahexaenoyl-CoA. (3R,6Z,9Z,12Z,15Z,18Z,21Z)-3-Hydroxytetracosahexaenoyl-CoA <=> (2E,6Z,9Z,12Z,15Z,18Z,21Z)-Tetracosaheptaenoyl-CoA + H2O (R07935, EC 4.2.1.119). Catalysed by (3R)-3-hydroxyacyl-CoA dehydrogenase / 3a,7a,12a-trihydroxy-5b-cholest-24-enoyl-CoA hydratase / enoyl-CoA hydratase 2: 121597830.
Step 3: (3R,6Z,9Z,12Z,15Z,18Z,21Z)-3-Hydroxytetracosahexaenoyl-CoA => (6Z,9Z,12Z,15Z,18Z,21Z)-3-Oxotetracosahexaenoyl-CoA. (3R,6Z,9Z,12Z,15Z,18Z,21Z)-3-Hydroxytetracosahexaenoyl-CoA + NAD+ <=> (6Z,9Z,12Z,15Z,18Z,21Z)-3-Oxotetracosahexaenoyl-CoA + NADH + H+ (R07936, EC 1.1.1.-). Catalysed by (3R)-3-hydroxyacyl-CoA dehydrogenase / 3a,7a,12a-trihydroxy-5b-cholest-24-enoyl-CoA hydratase / enoyl-CoA hydratase 2: 121597830.
Step 4: (6Z,9Z,12Z,15Z,18Z,21Z)-3-Oxotetracosahexaenoyl-CoA => (4Z,7Z,10Z,13Z,16Z,19Z)-Docosahexaenoyl-CoA. (4Z,7Z,10Z,13Z,16Z,19Z)-Docosahexaenoyl-CoA + Acetyl-CoA <=> CoA + (6Z,9Z,12Z,15Z,18Z,21Z)-3-Oxotetracosahexaenoyl-CoA (R07937, EC 2.3.1.176). Catalysed by sterol carrier protein 2: 121596204.
Step 5: New starting compound: (6Z,9Z,12Z,15Z,18Z)-Tetracosapentaenoyl-CoA => (2E,6Z,9Z,12Z,15Z,18Z)-Tetracosahexaenoyl-CoA. (6Z,9Z,12Z,15Z,18Z)-Tetracosapentaenoyl-CoA + Oxygen <=> (2E,6Z,9Z,12Z,15Z,18Z)-Tetracosahexaenoyl-CoA + Hydrogen peroxide (R07950, EC 1.3.3.6). Catalysed by acyl-CoA oxidase: 121596481, Acox3, 121598711, 121599171, 121599815.
Step 6: (2E,6Z,9Z,12Z,15Z,18Z)-Tetracosahexaenoyl-CoA => (3R,6Z,9Z,12Z,15Z,18Z)-3-Hydroxytetracosapentaenoyl-CoA. (3R,6Z,9Z,12Z,15Z,18Z)-3-Hydroxytetracosapentaenoyl-CoA <=> (2E,6Z,9Z,12Z,15Z,18Z)-Tetracosahexaenoyl-CoA + H2O (R07951, EC 4.2.1.119). Catalysed by (3R)-3-hydroxyacyl-CoA dehydrogenase / 3a,7a,12a-trihydroxy-5b-cholest-24-enoyl-CoA hydratase / enoyl-CoA hydratase 2: 121597830.
Step 7: (3R,6Z,9Z,12Z,15Z,18Z)-3-Hydroxytetracosapentaenoyl-CoA => (6Z,9Z,12Z,15Z,18Z)-3-Oxotetracosapentaenoyl-CoA. (3R,6Z,9Z,12Z,15Z,18Z)-3-Hydroxytetracosapentaenoyl-CoA + NAD+ <=> (6Z,9Z,12Z,15Z,18Z)-3-Oxotetracosapentaenoyl-CoA + NADH + H+ (R07952, EC 1.1.1.-). Catalysed by (3R)-3-hydroxyacyl-CoA dehydrogenase / 3a,7a,12a-trihydroxy-5b-cholest-24-enoyl-CoA hydratase / enoyl-CoA hydratase 2: 121597830.
Step 8: (6Z,9Z,12Z,15Z,18Z)-3-Oxotetracosapentaenoyl-CoA => (4Z,7Z,10Z,13Z,16Z)-Docosapentaenoyl-CoA. (4Z,7Z,10Z,13Z,16Z)-Docosapentaenoyl-CoA + Acetyl-CoA <=> CoA + (6Z,9Z,12Z,15Z,18Z)-3-Oxotetracosapentaenoyl-CoA (R07953, EC 2.3.1.176). Catalysed by sterol carrier protein 2: 121596204.

Methionine salvage pathway (module M00034, complete in this genome):
Step 1: L-Methionine <=> S-Adenosyl-L-methionine. Orthophosphate + Diphosphate + S-Adenosyl-L-methionine <=> ATP + L-Methionine + H2O (R00177, EC 2.5.1.6). Catalysed by S-adenosylmethionine synthetase: Sam-S (121597918).
Step 2: S-Adenosyl-L-methionine <=> S-Adenosylmethioninamine. Reaction R00178.
Step 3: S-Adenosylmethioninamine <=> 5'-Methylthioadenosine. S-Adenosylmethioninamine + Putrescine <=> 5'-Methylthioadenosine + Spermidine (R01920, EC 2.5.1.16). Catalysed by spermidine synthase: SpdS (121598212).
Step 4: 5'-Methylthioadenosine <=> 5-Methylthio-D-ribose. Reaction R01401.
Step 5: 5-Methylthio-D-ribose <=> S-Methyl-5-thio-D-ribose 1-phosphate. Reaction R04143.
Step 6: S-Methyl-5-thio-D-ribose 1-phosphate <=> S-Methyl-5-thio-D-ribulose 1-phosphate (R04420, EC 5.3.1.23). Catalysed by methylthioribose-1-phosphate isomerase: 121588504.
Step 7: S-Methyl-5-thio-D-ribulose 1-phosphate <=> 2,3-Diketo-5-methylthiopentyl-1-phosphate. S-Methyl-5-thio-D-ribulose 1-phosphate <=> 2,3-Diketo-5-methylthiopentyl-1-phosphate + H2O (R07392, EC 4.2.1.109). Catalysed by methylthioribulose-1-phosphate dehydratase: 121595895.
Step 8: 2,3-Diketo-5-methylthiopentyl-1-phosphate <=> 2-Hydroxy-3-keto-5-methylthiopentenyl-1-phosphate. Reaction R07393.
Step 9: 2-Hydroxy-3-keto-5-methylthiopentenyl-1-phosphate <=> 1,2-Dihydroxy-5-(methylthio)pent-1-en-3-one. Reaction R07394.
* Alternative to steps 8-9: 2,3-Diketo-5-methylthiopentyl-1-phosphate <=> 1,2-Dihydroxy-5-(methylthio)pent-1-en-3-one. 2,3-Diketo-5-methylthiopentyl-1-phosphate + H2O <=> 1,2-Dihydroxy-5-(methylthio)pent-1-en-3-one + Orthophosphate (R07395, EC 3.1.3.77). Catalysed by enolase-phosphatase E1: Enoph (121587691).
Step 10: 1,2-Dihydroxy-5-(methylthio)pent-1-en-3-one <=> 4-Methylthio-2-oxobutanoic acid. 1,2-Dihydroxy-5-(methylthio)pent-1-en-3-one + Oxygen <=> 4-Methylthio-2-oxobutanoic acid + Formate (R07364, EC 1.13.11.54). Catalysed by 1,2-dihydroxy-3-keto-5-methylthiopentene dioxygenase: Adi1 (121592177).
Step 11: 4-Methylthio-2-oxobutanoic acid <=> L-Methionine. 4-Methylthio-2-oxobutanoic acid + L-Glutamate <=> L-Methionine + 2-Oxoglutarate (R07396, EC 2.6.1.5). Catalysed by tyrosine aminotransferase: Tat (121599030).

Malonate semialdehyde pathway, propanoyl-CoA => acetyl-CoA (module M00013, complete in this genome):
Step 1: Propanoyl-CoA <=> Propenoyl-CoA. Electron-transferring flavoprotein + Propanoyl-CoA <=> Reduced electron-transferring flavoprotein + Propenoyl-CoA (R04432, EC 1.3.8.1). Catalysed by butyryl-CoA dehydrogenase: Arc42, 121596605. Alternatively: Propanoyl-CoA + Oxygen <=> Propenoyl-CoA + Hydrogen peroxide (R12356, EC 1.3.3.6). Catalysed by acyl-CoA oxidase: 121596481, Acox3, 121598711, 121599171, 121599815.
Step 2: Propenoyl-CoA <=> 3-Hydroxypropionyl-CoA. 3-Hydroxypropionyl-CoA <=> Propenoyl-CoA + H2O (R03045, EC 4.2.1.17). Catalysed by enoyl-CoA hydratase: Echs1; enoyl-CoA hydratase / long-chain 3-hydroxyacyl-CoA dehydrogenase: Mtpalpha.
Step 3: 3-Hydroxypropionyl-CoA <=> 3-Hydroxypropanoate. 3-Hydroxypropanoate + CoA <=> 3-Hydroxypropionyl-CoA + H2O (R03158, EC 3.1.2.4). Catalysed by 3-hydroxyisobutyryl-CoA hydrolase: Hibch (121599974).
Step 4: 3-Hydroxypropanoate <=> 3-Oxopropanoate. 3-Hydroxypropanoate + NAD+ <=> 3-Oxopropanoate + NADH + H+ (R01608, EC 1.1.1.59). Catalysed by 3-hydroxyisobutyrate/3-hydroxypropionate dehydrogenase: 121592516.
Step 5: 3-Oxopropanoate <=> Acetyl-CoA. 3-Oxopropanoate + CoA + NAD+ <=> Acetyl-CoA + CO2 + NADH + H+ (R00705, EC 1.2.1.18, 1.2.1.27). Catalysed by malonate-semialdehyde dehydrogenase (acetylating) / methylmalonate-semialdehyde dehydrogenase: 121588427. Alternatively: 3-Oxopropanoate + CoA + NADP+ <=> Acetyl-CoA + CO2 + NADPH + H+ (R00706, EC 1.2.1.18). Catalysed by malonate-semialdehyde dehydrogenase (acetylating) / methylmalonate-semialdehyde dehydrogenase: 121588427.

Glucuronate pathway (uronate pathway) (module M00014, complete in this genome):
Step 1: UDP-glucose <=> UDP-glucuronate. UDP-glucose + H2O + 2 NAD+ <=> UDP-glucuronate + 2 NADH + 2 H+ (R00286, EC 1.1.1.22). Catalysed by UDPglucose 6-dehydrogenase: sgl (121591829).
Step 2: UDP-glucuronate <=> beta-D-Glucuronoside. UDP-glucuronate + ROH <=> UDP + beta-D-Glucuronoside (R01383, EC 2.4.1.17). Catalysed by glucuronosyltransferase: 121588016, 121589073, 121591599, 121591600, 121591601, 121592696, 121593687, 121594181, 121594386, 121594621, 121596092, 121596205, 121596206, 121596940, 121597371, 121600575, 121601097, 121603291.
Step 3: beta-D-Glucuronoside <=> D-Glucuronate. H2O + beta-D-Glucuronoside <=> D-Glucuronate + Alcohol (R01478, EC 3.2.1.31). Catalysed by beta-glucuronidase: 121598739.
Step 4: D-Glucuronate <=> L-Gulonate. L-Gulonate + NADP+ <=> D-Glucuronate + NADPH + H+ (R01481, EC 1.1.1.2). Catalysed by alcohol dehydrogenase (NADP+): 121591076.
Step 5: L-Gulonate <=> 3-Dehydro-L-gulonate. L-Gulonate + NAD+ <=> 3-Dehydro-L-gulonate + NADH + H+ (R02640, EC 1.1.1.45). Catalysed by L-gulonate 3-dehydrogenase: Had1 (121592708).
Step 6: 3-Dehydro-L-gulonate <=> L-Xylulose. Reaction R01905.
Step 7: L-Xylulose <=> Xylitol. Xylitol + NADP+ <=> L-Xylulose + NADPH + H+ (R01904, EC 1.1.1.10). Catalysed by L-xylulose reductase: 121596325.
Step 8: Xylitol <=> D-Xylulose. Reaction R01896.
Step 9: D-Xylulose <=> D-Xylulose 5-phosphate. ATP + D-Xylulose <=> ADP + D-Xylulose 5-phosphate (R01639, EC 2.7.1.17). Catalysed by xylulokinase: 121592293.

C5 isoprenoid biosynthesis, mevalonate pathway (module M00095, complete in this genome):
Step 1: Acetyl-CoA <=> Acetoacetyl-CoA. Reaction R00238 (Acat2, yip2, Mtpbeta), as in step 28 of module M00087.
Step 2: Acetoacetyl-CoA + Acetyl-CoA <=> (S)-3-Hydroxy-3-methylglutaryl-CoA. (S)-3-Hydroxy-3-methylglutaryl-CoA + CoA <=> Acetyl-CoA + H2O + Acetoacetyl-CoA (R01978, EC 2.3.3.10). Catalysed by hydroxymethylglutaryl-CoA synthase: 121592766.
Step 3: (S)-3-Hydroxy-3-methylglutaryl-CoA <=> (R)-Mevalonate. (R)-Mevalonate + CoA + 2 NADP+ <=> (S)-3-Hydroxy-3-methylglutaryl-CoA + 2 NADPH + 2 H+ (R02082, EC 1.1.1.34). Catalysed by hydroxymethylglutaryl-CoA reductase (NADPH): Hmgcr (121589719).
Step 4: (R)-Mevalonate <=> (R)-5-Phosphomevalonate. ATP + (R)-Mevalonate <=> ADP + (R)-5-Phosphomevalonate (R02245, EC 2.7.1.36). Catalysed by mevalonate kinase: 121595549.
Step 5: (R)-5-Phosphomevalonate <=> (R)-5-Diphosphomevalonate. ATP + (R)-5-Phosphomevalonate <=> ADP + (R)-5-Diphosphomevalonate (R03245, EC 2.7.4.2). Catalysed by phosphomevalonate kinase: 121591399.
Step 6: (R)-5-Diphosphomevalonate <=> Isopentenyl diphosphate. ATP + (R)-5-Diphosphomevalonate <=> ADP + Orthophosphate + Isopentenyl diphosphate + CO2 (R01121, EC 4.1.1.33). Catalysed by diphosphomevalonate decarboxylase: Mvd (121588266).
Step 7: Isopentenyl diphosphate <=> Dimethylallyl diphosphate (R01123, EC 5.3.3.2). Catalysed by isopentenyl-diphosphate Delta-isomerase: Idi (121589354).

Purine degradation, xanthine => urea (module M00546, complete in this genome):
Step 1: Xanthine <=> Urate. Reaction R02103 (121592165, 121592166, 121592168, 121592287, 121594259), as in step 7 of module M00958. Alternatively: Reaction R02107 (121592165, 121592166, 121592168, 121592287, 121594259), as in step 7 of module M00958.
Step 2: Urate <=> 5-Hydroxyisourate. Urate + Oxygen + H2O <=> 5-Hydroxyisourate + Hydrogen peroxide (R02106, EC 1.7.3.3). Catalysed by urate oxidase: Uro (121596415).
Step 3: 5-Hydroxyisourate <=> 5-Hydroxy-2-oxo-4-ureido-2,5-dihydro-1H-imidazole-5-carboxylate. 5-Hydroxyisourate + H2O <=> 5-Hydroxy-2-oxo-4-ureido-2,5-dihydro-1H-imidazole-5-carboxylate (R06601, EC 3.5.2.17). Catalysed by 5-hydroxyisourate hydrolase: 121594908.
Step 4: 5-Hydroxy-2-oxo-4-ureido-2,5-dihydro-1H-imidazole-5-carboxylate <=> (S)-Allantoin. 5-Hydroxy-2-oxo-4-ureido-2,5-dihydro-1H-imidazole-5-carboxylate <=> (S)-Allantoin + CO2 (R06604, EC 4.1.1.97). Catalysed by 2-oxo-4-hydroxy-4-carboxy-5-ureidoimidazoline decarboxylase: 121596010.
Step 5: (S)-Allantoin <=> Allantoate. (S)-Allantoin + H2O <=> Allantoate (R02425, EC 3.5.2.5). Catalysed by allantoinase: 121598456.
Step 6: Allantoate <=> Urea. Allantoate + H2O <=> (S)-Ureidoglycolate + Urea (R02422, EC 3.5.3.4). Catalysed by allantoicase: 121590277.

Ubiquinone biosynthesis, eukaryotes, 4-hydroxybenzoate + polyprenyl-PP => ubiquinone (module M00128, complete in this genome):
Step 1: 4-Hydroxybenzoate + all-trans-Polyprenyl diphosphate <=> 4-Hydroxy-3-polyprenylbenzoate. all-trans-Polyprenyl diphosphate + 4-Hydroxybenzoate <=> 4-Hydroxy-3-polyprenylbenzoate + Diphosphate (R05000, EC 2.5.1.39). Catalysed by 4-hydroxybenzoate polyprenyltransferase: Coq2 (121589965).
Step 2: 4-Hydroxy-3-polyprenylbenzoate <=> 3,4-Dihydroxy-5-polyprenylbenzoate. 4-Hydroxy-3-polyprenylbenzoate + 2 Reduced [2Fe-2S] ferredoxin + Oxygen + 2 H+ <=> 3,4-Dihydroxy-5-polyprenylbenzoate + 2 Oxidized [2Fe-2S] ferredoxin + H2O (R08770, EC 1.14.15.45). Catalysed by 4-hydroxy-3-polyprenylbenzoate 5-hydroxylase / 2-methoxy-6-polyprenylphenol 4-hydroxylase: Coq6 (121591053).
Step 3: 3,4-Dihydroxy-5-polyprenylbenzoate <=> 3-Methoxy-4-hydroxy-5-polyprenylbenzoate. 3,4-Dihydroxy-5-polyprenylbenzoate + S-Adenosyl-L-methionine <=> 3-Methoxy-4-hydroxy-5-polyprenylbenzoate + S-Adenosyl-L-homocysteine (R08771, EC 2.1.1.114). Catalysed by polyprenyldihydroxybenzoate methyltransferase / 3-demethylubiquinol 3-O-methyltransferase: Coq3 (121599364).
Step 4: 3-Methoxy-4-hydroxy-5-polyprenylbenzoate <=> 2-Polyprenyl-6-methoxyphenol. 3-Methoxy-4-hydroxy-5-polyprenylbenzoate <=> 2-Polyprenyl-6-methoxyphenol + CO2 (R08772, EC 4.1.1.130). Catalysed by 4-hydroxy-3-methoxy-5-polyprenylbenzoate decarboxylase: 121601591.
Step 5: 2-Polyprenyl-6-methoxyphenol <=> 2-Methoxy-6-all-trans-polyprenyl-1,4-benzoquinol. 2-Polyprenyl-6-methoxyphenol + 2 Reduced [2Fe-2S] ferredoxin + Oxygen + 2 H+ <=> 2-Methoxy-6-all-trans-polyprenyl-1,4-benzoquinol + 2 Oxidized [2Fe-2S] ferredoxin + H2O (R13426, EC 1.14.15.46). Catalysed by 4-hydroxy-3-polyprenylbenzoate 5-hydroxylase / 2-methoxy-6-polyprenylphenol 4-hydroxylase: Coq6.
Step 6: 2-Methoxy-6-all-trans-polyprenyl-1,4-benzoquinol <=> 5-Methoxy-2-methyl-3-(all-trans-polyprenyl)benzene-1,4-diol. S-Adenosyl-L-methionine + 2-Methoxy-6-all-trans-polyprenyl-1,4-benzoquinol <=> S-Adenosyl-L-homocysteine + 5-Methoxy-2-methyl-3-(all-trans-polyprenyl)benzene-1,4-diol (R09737, EC 2.1.1.201). Catalysed by 2-methoxy-6-polyprenyl-1,4-benzoquinol methylase: Coq5 (121599723).
Step 7: 5-Methoxy-2-methyl-3-(all-trans-polyprenyl)benzene-1,4-diol => 2-Polyprenyl-3-methyl-6-methoxy-1,4-benzoquinone. Reaction R13456.
Step 8: 2-Polyprenyl-3-methyl-6-methoxy-1,4-benzoquinone <=> 2-Polyprenyl-3-methyl-5-hydroxy-6-methoxy-1,4-benzoquinone. Reaction R13408.
Step 9: 2-Polyprenyl-3-methyl-5-hydroxy-6-methoxy-1,4-benzoquinone <=> Ubiquinone. 2-Polyprenyl-3-methyl-5-hydroxy-6-methoxy-1,4-benzoquinone + S-Adenosyl-L-methionine <=> Ubiquinone + S-Adenosyl-L-homocysteine (R08781, EC 2.1.1.64). Catalysed by polyprenyldihydroxybenzoate methyltransferase / 3-demethylubiquinol 3-O-methyltransferase: Coq3.

Pyrimidine degradation, uracil => beta-alanine, thymine => 3-aminoisobutanoate (module M00046, complete in this genome):
Step 1: Uracil <=> 5,6-Dihydrouracil. 5,6-Dihydrouracil + NADP+ <=> Uracil + NADPH + H+ (R00978, EC 1.3.1.2). Catalysed by dihydropyrimidine dehydrogenase (NADP+): su(r) (121592022).
Step 2: 5,6-Dihydrouracil <=> 3-Ureidopropionate. 5,6-Dihydrouracil + H2O <=> 3-Ureidopropionate (R02269, EC 3.5.2.2). Catalysed by dihydropyrimidinase: CRMP (121588041).
Step 3: 3-Ureidopropionate <=> beta-Alanine. 3-Ureidopropionate + H2O <=> beta-Alanine + CO2 + Ammonia (R00905, EC 3.5.1.6). Catalysed by beta-ureidopropionase: 121595743, 121597387.
Step 4: New starting compound: Thymine <=> (R)-5,6-Dihydrothymine. (R)-5,6-Dihydrothymine + NADP+ <=> Thymine + NADPH + H+ (R01415, EC 1.3.1.2). Catalysed by dihydropyrimidine dehydrogenase (NADP+): su(r).
Step 5: (R)-5,6-Dihydrothymine <=> (R)-3-Ureidoisobutyrate. (R)-5,6-Dihydrothymine + H2O <=> (R)-3-Ureidoisobutyrate (R03055, EC 3.5.2.2). Catalysed by dihydropyrimidinase: CRMP.
Step 6: (R)-3-Ureidoisobutyrate <=> (R)-3-Amino-2-methylpropanoate. (R)-3-Ureidoisobutyrate + H2O <=> (R)-3-Amino-2-methylpropanoate + CO2 + Ammonia (R04666, EC 3.5.1.6). Catalysed by beta-ureidopropionase: 121595743, 121597387.

Citrate cycle, second carbon oxidation, 2-oxoglutarate => oxaloacetate (module M00011, complete in this genome):
Step 1: 2-Oxoglutarate + Enzyme N6-(lipoyl)lysine => [Dihydrolipoyllysine-residue succinyltransferase] S-succinyldihydrolipoyllysine. 2-Oxoglutarate + Thiamin diphosphate <=> 3-Carboxy-1-hydroxypropyl-ThPP + CO2 (R00621, EC 1.2.4.2). Catalysed by 2-oxoglutarate dehydrogenase E1 component: 121592792. Then: 3-Carboxy-1-hydroxypropyl-ThPP + Enzyme N6-(lipoyl)lysine <=> [Dihydrolipoyllysine-residue succinyltransferase] S-succinyldihydrolipoyllysine + Thiamin diphosphate (R03316, EC 1.2.4.2). Catalysed by 2-oxoglutarate dehydrogenase E1 component: 121592792. Alternatively: 2-Oxoglutarate + Enzyme N6-(lipoyl)lysine <=> [Dihydrolipoyllysine-residue succinyltransferase] S-succinyldihydrolipoyllysine + CO2 (R01700, EC 1.2.4.2). Catalysed by 2-oxoglutarate dehydrogenase E1 component: 121592792.
Step 2: [Dihydrolipoyllysine-residue succinyltransferase] S-succinyldihydrolipoyllysine => Succinyl-CoA + Enzyme N6-(dihydrolipoyl)lysine. Succinyl-CoA + Enzyme N6-(dihydrolipoyl)lysine <=> CoA + [Dihydrolipoyllysine-residue succinyltransferase] S-succinyldihydrolipoyllysine (R02570, EC 2.3.1.61). Catalysed by 2-oxoglutarate dehydrogenase E2 component (dihydrolipoamide succinyltransferase): 121588308.
Step 3: Enzyme N6-(dihydrolipoyl)lysine <=> Enzyme N6-(lipoyl)lysine. Reaction R07618 (121600655), as in step 4 of module M00036.
Step 4: Succinyl-CoA <=> Succinate. GTP + Succinate + CoA <=> GDP + Orthophosphate + Succinyl-CoA (R00432, EC 6.2.1.4). Catalysed by succinyl-CoA synthetase alpha subunit: Scsalpha1 (121588485). Alternatively: ITP + Succinate + CoA <=> IDP + Orthophosphate + Succinyl-CoA (R00727, EC 6.2.1.4). Catalysed by succinyl-CoA synthetase alpha subunit: Scsalpha1.
Step 5: Succinate <=> Fumarate. Quinone + Succinate <=> Hydroquinone + Fumarate (R02164, EC 1.3.5.1). Catalysed by succinate dehydrogenase (ubiquinone) flavoprotein subunit: 121598756; succinate dehydrogenase (ubiquinone) iron-sulfur subunit: SdhB (121591722); succinate dehydrogenase (ubiquinone) cytochrome b560 subunit: 121600210; succinate dehydrogenase (ubiquinone) membrane anchor subunit: SdhD (121594199).
Step 6: Fumarate <=> (S)-Malate. (S)-Malate <=> Fumarate + H2O (R01082, EC 4.2.1.2). Catalysed by fumarate hydratase, class II: 121589174.
Step 7: (S)-Malate <=> Oxaloacetate. (S)-Malate + NAD+ <=> Oxaloacetate + NADH + H+ (R00342, EC 1.1.1.37). Catalysed by malate dehydrogenase: Mdh1 (121597942); malate dehydrogenase: Mdh2 (121588796).

Heme biosynthesis, animals and fungi, glycine => heme (module M00868, complete in this genome):
Step 1: Glycine <=> 5-Aminolevulinate. Succinyl-CoA + Glycine <=> 5-Aminolevulinate + CoA + CO2 (R00830, EC 2.3.1.37). Catalysed by 5-aminolevulinate synthase: Alas (121587894).
Step 2: 5-Aminolevulinate <=> Porphobilinogen. 2 5-Aminolevulinate <=> Porphobilinogen + 2 H2O (R00036, EC 4.2.1.24). Catalysed by porphobilinogen synthase: 121599024.
Step 3: Porphobilinogen <=> Hydroxymethylbilane. Reaction R00084.
Step 4: Hydroxymethylbilane <=> Uroporphyrinogen III. Hydroxymethylbilane <=> Uroporphyrinogen III + H2O (R03165, EC 4.2.1.75). Catalysed by uroporphyrinogen-III synthase: 121597469.
Step 5: Uroporphyrinogen III <=> Coproporphyrinogen III. Uroporphyrinogen III <=> Coproporphyrinogen III + 4 CO2 (R03197, EC 4.1.1.37). Catalysed by uroporphyrinogen decarboxylase: Urod (121599467).
Step 6: Coproporphyrinogen III <=> Protoporphyrinogen IX. Coproporphyrinogen III + Oxygen <=> Protoporphyrinogen IX + 2 CO2 + 2 H2O (R03220, EC 1.3.3.3). Catalysed by coproporphyrinogen III oxidase: Coprox (121594289).
Step 7: Protoporphyrinogen IX <=> Protoporphyrin. Protoporphyrinogen IX + 3 Oxygen <=> Protoporphyrin + 3 Hydrogen peroxide (R03222, EC 1.3.3.4). Catalysed by protoporphyrinogen/coproporphyrinogen III oxidase: Ppox (121590091).
Step 8: Protoporphyrin <=> Heme. Reaction R00310.

Tetrahydrobiopterin biosynthesis, GTP => BH4 (module M00842, complete in this genome):
Step 1: GTP <=> Formamidopyrimidine nucleoside triphosphate. GTP + H2O <=> Formamidopyrimidine nucleoside triphosphate (R00428, EC 3.5.4.16). Catalysed by GTP cyclohydrolase IA: Pu (121593004).
Step 2: Formamidopyrimidine nucleoside triphosphate <=> 2,5-Diaminopyrimidine nucleoside triphosphate. Formamidopyrimidine nucleoside triphosphate + H2O <=> 2,5-Diaminopyrimidine nucleoside triphosphate + Formate (R05046, EC 3.5.4.16). Catalysed by GTP cyclohydrolase IA: Pu.
Step 3: 2,5-Diaminopyrimidine nucleoside triphosphate <=> 2,5-Diamino-6-(5'-triphosphoryl-3',4'-trihydroxy-2'-oxopentyl)-amino-4-oxopyrimidine (R05048, EC 3.5.4.16). Catalysed by GTP cyclohydrolase IA: Pu.
Step 4: 2,5-Diamino-6-(5'-triphosphoryl-3',4'-trihydroxy-2'-oxopentyl)-amino-4-oxopyrimidine <=> 7,8-Dihydroneopterin 3'-triphosphate. 7,8-Dihydroneopterin 3'-triphosphate + H2O <=> 2,5-Diamino-6-(5'-triphosphoryl-3',4'-trihydroxy-2'-oxopentyl)-amino-4-oxopyrimidine (R04639, EC 3.5.4.16). Catalysed by GTP cyclohydrolase IA: Pu.
Step 5: 7,8-Dihydroneopterin 3'-triphosphate <=> 6-Pyruvoyltetrahydropterin. 7,8-Dihydroneopterin 3'-triphosphate <=> 6-Pyruvoyltetrahydropterin + Triphosphate (R04286, EC 4.2.3.12). Catalysed by 6-pyruvoyltetrahydropterin/6-carboxytetrahydropterin synthase: purple (121597214).
Step 6: 6-Pyruvoyltetrahydropterin <=> Tetrahydrobiopterin. Tetrahydrobiopterin + 2 NADP+ <=> 6-Pyruvoyltetrahydropterin + 2 NADPH + 2 H+ (R08208, EC 1.1.1.153). Catalysed by sepiapterin reductase: 121597836.

Juvenile hormone biosynthesis, insects, farnesyl-PP => juvenile hormone III (module M01047, complete in this genome):
Step 1: trans,trans-Farnesyl diphosphate <=> (2E,6E)-Farnesol. Reaction R08144.
Step 2: (2E,6E)-Farnesol <=> 2-trans,6-trans-Farnesal. (2E,6E)-Farnesol + NADP+ <=> 2-trans,6-trans-Farnesal + NADPH + H+ (R03264, EC 1.1.1.216). Catalysed by NADP+-dependent farnesol dehydrogenase: 121601496.
Step 3: 2-trans,6-trans-Farnesal <=> Farnesoic acid. 2-trans,6-trans-Farnesal + NAD+ + H2O <=> Farnesoic acid + NADH + H+ (R08146, EC 1.2.1.3). Catalysed by aldehyde dehydrogenase (NAD+): Aldh (121588070), 121589578, 121596411.
Step 4: Farnesoic acid <=> Methyl farnesoate. Farnesoic acid + S-Adenosyl-L-methionine <=> Methyl farnesoate + S-Adenosyl-L-homocysteine (R08147, EC 2.1.1.325). Catalysed by juvenile hormone-III synthase: jhamt (121592635).
Step 5: Methyl farnesoate <=> Juvenile hormone III. Methyl farnesoate + [Reduced NADPH---hemoprotein reductase] + Oxygen <=> Juvenile hormone III + [Oxidized NADPH---hemoprotein reductase] + H2O (R08148, EC 1.14.14.127). Catalysed by methyl farnesoate epoxidase / farnesoate epoxidase: 121592490.
Step 6: From the product of step 3: Farnesoic acid <=> Juvenile hormone III acid. Farnesoic acid + [Reduced NADPH---hemoprotein reductase] + Oxygen <=> Juvenile hormone III acid + [Oxidized NADPH---hemoprotein reductase] + H2O (R10925, EC 1.14.14.128). Catalysed by methyl farnesoate epoxidase / farnesoate epoxidase: 121592490.
Step 7: Juvenile hormone III acid <=> Juvenile hormone III. Juvenile hormone III acid + S-Adenosyl-L-methionine <=> Juvenile hormone III + S-Adenosyl-L-homocysteine (R08151, EC 2.1.1.325). Catalysed by juvenile hormone-III synthase: jhamt.

Tyrosine degradation, tyrosine => homogentisate (module M00044, complete in this genome):
Step 1: L-Tyrosine <=> 3-(4-Hydroxyphenyl)pyruvate. L-Tyrosine + 2-Oxoglutarate <=> 3-(4-Hydroxyphenyl)pyruvate + L-Glutamate (R00734, EC 2.6.1.1, 2.6.1.5). Catalysed by tyrosine aminotransferase: Tat; aspartate aminotransferase, cytoplasmic: Got1 (121591031); aspartate aminotransferase, mitochondrial: Got2 (121596696).
Step 2: 3-(4-Hydroxyphenyl)pyruvate <=> Homogentisate. 3-(4-Hydroxyphenyl)pyruvate + Oxygen <=> Homogentisate + CO2 (R02521, EC 1.13.11.27). Catalysed by 4-hydroxyphenylpyruvate dioxygenase: 121594899.
Step 3: Homogentisate <=> 4-Maleylacetoacetate. Homogentisate + Oxygen <=> 4-Maleylacetoacetate (R02519, EC 1.13.11.5). Catalysed by homogentisate 1,2-dioxygenase: hgo (121595378).
Step 4: 4-Maleylacetoacetate <=> 4-Fumarylacetoacetate (R03181, EC 5.2.1.2). Catalysed by maleylacetoacetate isomerase: 121588763.
Step 5: 4-Fumarylacetoacetate <=> Acetoacetate + Fumarate. Acetoacetate + Fumarate <=> 4-Fumarylacetoacetate + H2O (R01364, EC 3.7.1.2). Catalysed by fumarylacetoacetase: Faa (121594102).

Molybdenum cofactor biosynthesis, GTP => molybdenum cofactor (module M00880, complete in this genome):
Step 1: GTP <=> (8S)-3',8-Cyclo-7,8-dihydroguanosine 5'-triphosphate. GTP + S-Adenosyl-L-methionine + Reduced acceptor <=> (8S)-3',8-Cyclo-7,8-dihydroguanosine 5'-triphosphate + 5'-Deoxyadenosine + L-Methionine + Acceptor (R09394, EC 4.1.99.22). Catalysed by GTP 3',8-cyclase / cyclic pyranopterin monophosphate synthase: 121591976.
Step 2: (8S)-3',8-Cyclo-7,8-dihydroguanosine 5'-triphosphate <=> Precursor Z. (8S)-3',8-Cyclo-7,8-dihydroguanosine 5'-triphosphate + H2O <=> Precursor Z + Diphosphate (R11372, EC 4.6.1.17). Catalysed by GTP 3',8-cyclase / cyclic pyranopterin monophosphate synthase: 121591976.
Step 3: Precursor Z <=> Molybdopterin. Precursor Z + 2 Thiocarboxy-[sulfur-carrier protein] <=> Molybdopterin + 2 Sulfur-carrier protein (R09395, EC 2.8.1.12). Catalysed by molybdopterin synthase catalytic subunit: Mocs2B (121590096).
Step 4: Molybdopterin <=> Adenylated molybdopterin. ATP + Molybdopterin <=> Diphosphate + Adenylated molybdopterin (R09726, EC 2.7.7.75). Catalysed by gephyrin: cin (121602511).
Step 5: Adenylated molybdopterin <=> Molybdoenzyme molybdenum cofactor. Adenylated molybdopterin + Molybdate <=> Molybdoenzyme molybdenum cofactor + AMP + H2O (R09735, EC 2.10.1.1). Catalysed by gephyrin: cin.

Guanine ribonucleotide degradation, GMP => Urate (module M00959, complete in this genome):
Step 1: GMP <=> Guanosine. GMP + H2O <=> Guanosine + Orthophosphate (R01227, EC 3.1.3.5). Catalysed by 5'-nucleotidase: 121588332.
Step 2: Guanosine <=> Guanine. Guanosine + Orthophosphate <=> Guanine + alpha-D-Ribose 1-phosphate (R02147, EC 2.4.2.1). Catalysed by purine-nucleoside phosphorylase: 121593091.
Step 3: Guanine <=> Xanthine. Guanine + H2O <=> Xanthine + Ammonia (R01676, EC 3.5.4.3). Catalysed by guanine deaminase: DhpD (121593937).
Step 4: Xanthine <=> Urate. Reaction R02103 (121592165, 121592166, 121592168, 121592287, 121594259), as in step 7 of module M00958. Alternatively: Reaction R02107 (121592165, 121592166, 121592168, 121592287, 121594259), as in step 7 of module M00958.

Inositol phosphate metabolism, PI=> PIP2 => Ins(1,4,5)P3 => Ins(1,3,4,5)P4 (module M00130, complete in this genome):
Step 1: 1-Phosphatidyl-D-myo-inositol <=> 1-Phosphatidyl-1D-myo-inositol 4-phosphate. ATP + 1-Phosphatidyl-D-myo-inositol <=> ADP + 1-Phosphatidyl-1D-myo-inositol 4-phosphate (R03361, EC 2.7.1.67). Catalysed by phosphatidylinositol 4-kinase A: Pi4KIIIalpha (121598682); phosphatidylinositol 4-kinase B: fwd (121593488).
Step 2: 1-Phosphatidyl-1D-myo-inositol 4-phosphate <=> 1-Phosphatidyl-D-myo-inositol 4,5-bisphosphate. ATP + 1-Phosphatidyl-1D-myo-inositol 4-phosphate <=> ADP + 1-Phosphatidyl-D-myo-inositol 4,5-bisphosphate (R03469, EC 2.7.1.68). Catalysed by 1-phosphatidylinositol-4-phosphate 5-kinase: PIP5K59B (121597862).
